# Microbial metabolism in diverse environments - Fusarium poae (part 1 of 2)
KEGG pathway fpoa01120
Organism: Fusarium poae (Eukaryotes > Fungi > Ascomycetes > Sordariomycetes)
The steps and any description are KEGG's general ones. This genome's genes are matched to them by orthology.
Class: Pathway map

## Pentose phosphate pathway (Pentose phosphate cycle) (module M00004, complete in this genome)
Step 1: beta-D-Glucose 6-phosphate <=> D-Glucono-1,5-lactone 6-phosphate. beta-D-Glucose 6-phosphate + NADP+ <=> D-Glucono-1,5-lactone 6-phosphate + NADPH + H+ (R02736, EC 1.1.1.363, 1.1.1.49). Catalysed by glucose-6-phosphate 1-dehydrogenase: FPOAC1_001376. Alternatively: beta-D-Glucose 6-phosphate + NAD+ <=> D-Glucono-1,5-lactone 6-phosphate + NADH + H+ (R10907, EC 1.1.1.363). Catalysed by glucose-6-phosphate 1-dehydrogenase: FPOAC1_001376.
Step 2: D-Glucono-1,5-lactone 6-phosphate <=> 6-Phospho-D-gluconate. D-Glucono-1,5-lactone 6-phosphate + H2O <=> 6-Phospho-D-gluconate (R02035, EC 3.1.1.31). Catalysed by 6-phosphogluconolactonase: FPOAC1_010789.
Step 3: 6-Phospho-D-gluconate <=> D-Ribulose 5-phosphate. 6-Phospho-D-gluconate + NADP+ <=> D-Ribulose 5-phosphate + CO2 + NADPH + H+ (R01528, EC 1.1.1.44). Catalysed by 6-phosphogluconate dehydrogenase: GND1 (FPOAC1_001197), FPOAC1_005387. Alternatively: 6-Phospho-D-gluconate + NAD+ <=> D-Ribulose 5-phosphate + CO2 + NADH + H+ (R10221, EC 1.1.1.343). Catalysed by 6-phosphogluconate dehydrogenase: GND1, FPOAC1_005387.
Step 4: D-Ribulose 5-phosphate <=> D-Xylulose 5-phosphate (R01529, EC 5.1.3.1). Catalysed by ribulose-phosphate 3-epimerase: FPOAC1_000612.
Step 5: From the product of step 3: D-Ribulose 5-phosphate <=> D-Ribose 5-phosphate. D-Ribose 5-phosphate <=> D-Ribulose 5-phosphate (R01056, EC 5.3.1.6). Catalysed by ribose 5-phosphate isomerase A: FPOAC1_002598.
Step 6: D-Ribose 5-phosphate + D-Xylulose 5-phosphate <=> Sedoheptulose 7-phosphate + D-Glyceraldehyde 3-phosphate. Sedoheptulose 7-phosphate + D-Glyceraldehyde 3-phosphate <=> D-Ribose 5-phosphate + D-Xylulose 5-phosphate (R01641, EC 2.2.1.1). Catalysed by transketolase: TKL1 (FPOAC1_003078).
Step 7: Sedoheptulose 7-phosphate + D-Glyceraldehyde 3-phosphate <=> D-Erythrose 4-phosphate + D-Fructose 6-phosphate (R08575, EC 2.2.1.2). Catalysed by transaldolase: FPOAC1_004851, FPOAC1_005683.
Step 8: D-Erythrose 4-phosphate + D-Xylulose 5-phosphate <=> D-Fructose 6-phosphate + D-Glyceraldehyde 3-phosphate. D-Fructose 6-phosphate + D-Glyceraldehyde 3-phosphate <=> D-Erythrose 4-phosphate + D-Xylulose 5-phosphate (R01067, EC 2.2.1.1). Catalysed by transketolase: TKL1.
Step 9: D-Fructose 6-phosphate <=> alpha-D-Glucose 6-phosphate. alpha-D-Glucose 6-phosphate <=> D-Fructose 6-phosphate (R13199, EC 5.3.1.9). Catalysed by glucose-6-phosphate isomerase: PGI1 (FPOAC1_008804).
Step 10: alpha-D-Glucose 6-phosphate <=> beta-D-Glucose 6-phosphate (R02739, EC 5.1.3.15, 5.3.1.9). Catalysed by glucose-6-phosphate 1-epimerase: FPOAC1_001597; glucose-6-phosphate isomerase: PGI1.

## Formaldehyde assimilation, xylulose monophosphate pathway (module M00344, complete in this genome)
Step 1: Formaldehyde <=> Glycerone. D-Xylulose 5-phosphate + Formaldehyde <=> D-Glyceraldehyde 3-phosphate + Glycerone (R01440, EC 2.2.1.3). Catalysed by dihydroxyacetone synthase: FPOAC1_006504.
Step 2: Glycerone <=> Glycerone phosphate. ATP + Glycerone <=> ADP + Glycerone phosphate (R01011, EC 2.7.1.29). Catalysed by triose/dihydroxyacetone kinase / FAD-AMP lyase (cyclizing): FPOAC1_010775, FPOAC1_013122.
Step 3: Glycerone phosphate <=> D-Fructose 1,6-bisphosphate. D-Fructose 1,6-bisphosphate <=> Glycerone phosphate + D-Glyceraldehyde 3-phosphate (R01068, EC 4.1.2.13). Catalysed by fructose-bisphosphate aldolase, class II: FPOAC1_002909.
Step 4: D-Fructose 1,6-bisphosphate <=> D-Fructose 6-phosphate. D-Fructose 1,6-bisphosphate + H2O <=> D-Fructose 6-phosphate + Orthophosphate (R00762, EC 3.1.3.11). Catalysed by fructose-1,6-bisphosphatase I: FPOAC1_012415.

## Assimilatory sulfate reduction, sulfate => H2S (module M00176, complete in this genome)
Step 1: Sulfate <=> Adenylyl sulfate. ATP + Sulfate <=> Diphosphate + Adenylyl sulfate (R00529, EC 2.7.7.4). Catalysed by sulfate adenylyltransferase: MET3 (FPOAC1_005028).
Step 2: Adenylyl sulfate <=> 3'-Phosphoadenylyl sulfate. ATP + Adenylyl sulfate <=> ADP + 3'-Phosphoadenylyl sulfate (R00509, EC 2.7.1.25). Catalysed by adenylylsulfate kinase: FPOAC1_001428.
Step 3: 3'-Phosphoadenylyl sulfate <=> Sulfite. Thioredoxin + 3'-Phosphoadenylyl sulfate <=> Thioredoxin disulfide + Sulfite + Adenosine 3',5'-bisphosphate (R02021, EC 1.8.4.8). Catalysed by phosphoadenosine phosphosulfate reductase: FPOAC1_004639.
Step 4: Sulfite <=> Hydrogen sulfide. Hydrogen sulfide + 3 NADP+ + 3 H2O <=> Sulfite + 3 NADPH + 3 H+ (R00858, EC 1.8.1.2). Catalysed by sulfite reductase (NADPH) flavoprotein alpha-component: FPOAC1_004569; sulfite reductase (NADPH) hemoprotein beta-component: FPOAC1_002600.

## Assimilatory nitrate reduction, nitrate => ammonia (module M00531, complete in this genome)
Step 1: Nitrate <=> Nitrite. Nitrite + NAD+ + H2O <=> Nitrate + NADH + H+ (R00794, EC 1.7.1.1, 1.7.1.2). Catalysed by nitrate reductase (NAD(P)H): FPOAC1_002064. Alternatively: Nitrite + NADP+ + H2O <=> Nitrate + NADPH + H+ (R00796, EC 1.7.1.2, 1.7.1.3). Catalysed by nitrate reductase (NAD(P)H): FPOAC1_002064.
Step 2: Nitrite <=> Ammonia. Ammonia + 3 NAD+ + 2 H2O <=> Nitrite + 3 NADH + 3 H+ (R00787, EC 1.7.1.4). Catalysed by nitrite reductase (NAD(P)H): FPOAC1_004501. Alternatively: Ammonia + 3 NADP+ + 2 H2O <=> Nitrite + 3 NADPH + 3 H+ (R00789, EC 1.7.1.4). Catalysed by nitrite reductase (NAD(P)H): FPOAC1_004501.

## Galacturonate degradation, fungi, galacturonate => glycerol (module M00630, complete in this genome)
Step 1: D-Galacturonate <=> L-Galactonate. L-Galactonate + NADP+ <=> D-Galacturonate + NADPH + H+ (R07676, EC 1.1.1.365, 1.1.1.-). Catalysed by D-galacturonate reductase: FPOAC1_008571; D-galacturonate reductase: GAR1 (FPOAC1_005103). Alternatively: L-Galactonate + NAD+ <=> D-Galacturonate + NADH + H+ (R10565, EC 1.1.1.-). Catalysed by D-galacturonate reductase: FPOAC1_008571.
Step 2: L-Galactonate <=> 2-Dehydro-3-deoxy-L-galactonate. L-Galactonate <=> 2-Dehydro-3-deoxy-L-galactonate + H2O (R10532, EC 4.2.1.146). Catalysed by L-galactonate dehydratase: LGD1 (FPOAC1_012439).
Step 3: 2-Dehydro-3-deoxy-L-galactonate <=> L-Glyceraldehyde. 2-Dehydro-3-deoxy-L-galactonate <=> Pyruvate + L-Glyceraldehyde (R10550, EC 4.1.2.54). Catalysed by L-threo-3-deoxy-hexylosonate aldolase: LGA1 (FPOAC1_008572).
Step 4: L-Glyceraldehyde <=> Glycerol. L-Glyceraldehyde + NADPH + H+ <=> Glycerol + NADP+ (R10563, EC 1.1.1.372). Catalysed by L-glyceraldehyde reductase: GLD1_1 (FPOAC1_005580), GLD1_2 (FPOAC1_006677).

## Reductive pentose phosphate cycle (Calvin cycle) (module M00165, partly present)
Step 1: CO2 + D-Ribulose 1,5-bisphosphate <=> 3-Phospho-D-glycerate. Reaction R00024. No gene is listed for this step.
Step 2: 3-Phospho-D-glycerate <=> 3-Phospho-D-glyceroyl phosphate. ATP + 3-Phospho-D-glycerate <=> ADP + 3-Phospho-D-glyceroyl phosphate (R01512, EC 2.7.2.3). Catalysed by phosphoglycerate kinase: PGK1 (FPOAC1_006421).
Step 3: 3-Phospho-D-glyceroyl phosphate <=> D-Glyceraldehyde 3-phosphate. D-Glyceraldehyde 3-phosphate + Orthophosphate + NAD+ <=> 3-Phospho-D-glyceroyl phosphate + NADH + H+ (R01061, EC 1.2.1.12). Catalysed by glyceraldehyde 3-phosphate dehydrogenase (phosphorylating): FPOAC1_009241.
Step 4: D-Glyceraldehyde 3-phosphate <=> Glycerone phosphate (R01015, EC 5.3.1.1). Catalysed by triosephosphate isomerase (TIM): TPI1 (FPOAC1_010431).
Step 5: D-Glyceraldehyde 3-phosphate + Glycerone phosphate <=> D-Fructose 1,6-bisphosphate. Reaction R01068 (FPOAC1_002909), as in step 3 of module M00344.
Step 6: D-Fructose 1,6-bisphosphate <=> D-Fructose 6-phosphate. Reaction R00762 (FPOAC1_012415), as in step 4 of module M00344.
Step 7: D-Fructose 6-phosphate + D-Glyceraldehyde 3-phosphate <=> D-Erythrose 4-phosphate + D-Xylulose 5-phosphate. Reaction R01067 (TKL1), as in step 8 of module M00004.
Step 8: D-Erythrose 4-phosphate + Glycerone phosphate <=> Sedoheptulose 1,7-bisphosphate. Sedoheptulose 1,7-bisphosphate <=> Glycerone phosphate + D-Erythrose 4-phosphate (R01829, EC 4.1.2.13). Catalysed by fructose-bisphosphate aldolase, class II: FPOAC1_002909.
Step 9: From the product of step 7: D-Erythrose 4-phosphate + D-Fructose 6-phosphate <=> Sedoheptulose 7-phosphate + D-Glyceraldehyde 3-phosphate. Reaction R08575 (FPOAC1_004851, FPOAC1_005683), as in step 7 of module M00004.
Step 10: From the product of step 8: Sedoheptulose 1,7-bisphosphate <=> Sedoheptulose 7-phosphate. Sedoheptulose 1,7-bisphosphate + H2O <=> Sedoheptulose 7-phosphate + Orthophosphate (R01845, EC 3.1.3.37). Catalysed by sedoheptulose-bisphosphatase: FPOAC1_005484.
Step 11: Sedoheptulose 7-phosphate + D-Glyceraldehyde 3-phosphate <=> D-Ribose 5-phosphate + D-Xylulose 5-phosphate. Reaction R01641 (TKL1), as in step 6 of module M00004.
Step 12: D-Ribose 5-phosphate <=> D-Ribulose 5-phosphate. Reaction R01056 (FPOAC1_002598), as in step 5 of module M00004.
Step 13: From the product of step 11: D-Xylulose 5-phosphate <=> D-Ribulose 5-phosphate. Reaction R01529 (FPOAC1_000612), as in step 4 of module M00004.
Step 14: D-Ribulose 5-phosphate <=> D-Ribulose 1,5-bisphosphate. Reaction R01523. No gene is listed for this step.

## C4-dicarboxylic acid cycle, phosphoenolpyruvate carboxykinase type (module M00170, partly present)
Step 1: Phosphoenolpyruvate <=> Oxaloacetate. Reaction R00345. No gene is listed for this step.
Step 2: Oxaloacetate <=> L-Aspartate. L-Aspartate + 2-Oxoglutarate <=> Oxaloacetate + L-Glutamate (R00355, EC 2.6.1.1). Catalysed by aspartate aminotransferase, cytoplasmic: FPOAC1_009862, FPOAC1_011905; aspartate aminotransferase, mitochondrial: GOT2 (FPOAC1_009463).
Step 3: L-Aspartate <=> Oxaloacetate. Reaction R00355 (FPOAC1_009862, FPOAC1_011905, GOT2), as in step 2 of module M00170.
Step 4: Oxaloacetate <=> Phosphoenolpyruvate. ATP + Oxaloacetate <=> ADP + Phosphoenolpyruvate + CO2 (R00341, EC 4.1.1.49). Catalysed by phosphoenolpyruvate carboxykinase (ATP): ACU6 (FPOAC1_004721).

## Further reactions
Acetyl-CoA <=> Malonyl-CoA. ATP + Acetyl-CoA + HCO3- <=> ADP + Orthophosphate + Malonyl-CoA (R00742, EC 6.4.1.2). Catalysed by acetyl-CoA carboxylase / biotin carboxylase 1: ACC1 (FPOAC1_010287).
3-Hydroxypropionyl-CoA <=> Propenoyl-CoA. 3-Hydroxypropionyl-CoA <=> Propenoyl-CoA + H2O (R03045, EC 4.2.1.17). Catalysed by enoyl-CoA hydratase: FPOAC1_005605, FPOAC1_007475, FPOAC1_011067.
Succinate <=> Fumarate. Quinone + Succinate <=> Hydroquinone + Fumarate (R02164, EC 1.3.5.1). Catalysed by succinate dehydrogenase (ubiquinone) flavoprotein subunit: SDH1 (FPOAC1_011146); succinate dehydrogenase (ubiquinone) iron-sulfur subunit: SDH2 (FPOAC1_008036); succinate dehydrogenase (ubiquinone) cytochrome b560 subunit: FPOAC1_002111, FPOAC1_012783; succinate dehydrogenase (ubiquinone) membrane anchor subunit: FPOAC1_000779.
Fumarate <=> (S)-Malate. (S)-Malate <=> Fumarate + H2O (R01082, EC 4.2.1.2). Catalysed by fumarate hydratase, class II: FPOAC1_004840.
Crotonoyl-CoA <=> (S)-3-Hydroxybutanoyl-CoA. (S)-3-Hydroxybutanoyl-CoA <=> Crotonoyl-CoA + H2O (R03026, EC 4.2.1.17). Catalysed by enoyl-CoA hydratase: FPOAC1_005605, FPOAC1_007475, FPOAC1_011067.
(S)-3-Hydroxybutanoyl-CoA <=> Acetoacetyl-CoA. (S)-3-Hydroxybutanoyl-CoA + NAD+ <=> Acetoacetyl-CoA + NADH + H+ (R01975, EC 1.1.1.35). Catalysed by 3-hydroxyacyl-CoA dehydrogenase: FPOAC1_002117, FPOAC1_005933.
Acetoacetyl-CoA <=> Acetyl-CoA. 2 Acetyl-CoA <=> CoA + Acetoacetyl-CoA (R00238, EC 2.3.1.9). Catalysed by acetyl-CoA C-acetyltransferase: FPOAC1_008611, ERG10 (FPOAC1_012371).
Pyruvate <=> Oxaloacetate. ATP + Pyruvate + HCO3- <=> ADP + Orthophosphate + Oxaloacetate (R00344, EC 6.4.1.1). Catalysed by pyruvate carboxylase: FPOAC1_010837.
Oxaloacetate <=> (S)-Malate. (S)-Malate + NAD+ <=> Oxaloacetate + NADH + H+ (R00342, EC 1.1.1.37). Catalysed by malate dehydrogenase: MDH1 (FPOAC1_002577), FPOAC1_002627.
2-Oxoglutarate <=> Isocitrate. Isocitrate + NADP+ <=> 2-Oxoglutarate + CO2 + NADPH + H+ (R00267, EC 1.1.1.42). Catalysed by isocitrate dehydrogenase: FPOAC1_003546.
Isocitrate <=> cis-Aconitate. Isocitrate <=> cis-Aconitate + H2O (R01900, EC 4.2.1.3). Catalysed by aconitate hydratase: FPOAC1_003781, FPOAC1_011751.
cis-Aconitate <=> Citrate. Citrate <=> cis-Aconitate + H2O (R01325, EC 4.2.1.3). Catalysed by aconitate hydratase: FPOAC1_003781, FPOAC1_011751.
Citrate <=> Acetyl-CoA. ATP + Citrate + CoA <=> ADP + Orthophosphate + Acetyl-CoA + Oxaloacetate (R00352, EC 2.3.3.8). Catalysed by ATP citrate (pro-S)-lyase: FPOAC1_009003, FPOAC1_009004.
2-Oxoglutarate + Acetyl-CoA <=> (R)-2-Hydroxybutane-1,2,4-tricarboxylate. Acetyl-CoA + H2O + 2-Oxoglutarate <=> (R)-2-Hydroxybutane-1,2,4-tricarboxylate + CoA (R00271, EC 2.3.3.14). Catalysed by homocitrate synthase: LYS1_1 (FPOAC1_006422), LYS1_2 (FPOAC1_009794).
(R)-2-Hydroxybutane-1,2,4-tricarboxylate <=> (Z)-But-1-ene-1,2,4-tricarboxylate. (R)-2-Hydroxybutane-1,2,4-tricarboxylate <=> (Z)-But-1-ene-1,2,4-tricarboxylate + H2O (R03444, EC 4.2.1.-). Catalysed by homoaconitase: FPOAC1_003292.
(Z)-But-1-ene-1,2,4-tricarboxylate <=> Homoisocitrate. Homoisocitrate <=> (Z)-But-1-ene-1,2,4-tricarboxylate + H2O (R04371, EC 4.2.1.36). Catalysed by homoaconitate hydratase: LYS4 (FPOAC1_009694), FPOAC1_012803.
Homoisocitrate <=> 2-Oxoadipate. Homoisocitrate + NAD+ <=> 2-Oxoadipate + CO2 + NADH + H+ (R01934, EC 1.1.1.87). Catalysed by homoisocitrate dehydrogenase: LYS12 (FPOAC1_001498).
Oxaloacetate + Acetyl-CoA <=> Citrate. Citrate + CoA <=> Acetyl-CoA + H2O + Oxaloacetate (R00351, EC 2.3.3.1, 2.3.3.5). Catalysed by citrate synthase: FPOAC1_000181, CIT1 (FPOAC1_001529), FPOAC1_002447.
Isocitrate <=> Oxalosuccinate. Isocitrate + NADP+ <=> Oxalosuccinate + NADPH + H+ (R01899, EC 1.1.1.42). Catalysed by isocitrate dehydrogenase: FPOAC1_003546.
Oxalosuccinate <=> 2-Oxoglutarate. Oxalosuccinate <=> 2-Oxoglutarate + CO2 (R00268, EC 1.1.1.42). Catalysed by isocitrate dehydrogenase: FPOAC1_003546.
2-Oxoglutarate <=> L-Glutamate. L-Glutamate + NADP+ + H2O <=> 2-Oxoglutarate + Ammonia + NADPH + H+ (R00248, EC 1.4.1.4). Catalysed by glutamate dehydrogenase (NADP+): GDH2 (FPOAC1_010949).
5-Oxopentanoate <=> Glutarate. 5-Oxopentanoate + NAD+ + H2O <=> Glutarate + NADH + H+ (R02401, EC 1.2.1.20). Catalysed by succinate-semialdehyde dehydrogenase / glutarate-semialdehyde dehydrogenase: FPOAC1_000904, FPOAC1_006647, FPOAC1_010465.
Glutaryl-CoA <=> Crotonoyl-CoA. Glutaryl-CoA + Electron-transferring flavoprotein <=> Crotonoyl-CoA + Reduced electron-transferring flavoprotein + CO2 (R02488, EC 1.3.8.6). Catalysed by glutaryl-CoA dehydrogenase: FPOAC1_009527.
Glycine <=> L-Serine. 5,10-Methylenetetrahydrofolate + Glycine + H2O <=> Tetrahydrofolate + L-Serine (R00945, EC 2.1.2.1). Catalysed by glycine hydroxymethyltransferase: CBS2_1 (FPOAC1_002948), CBS2_2 (FPOAC1_004435), FPOAC1_009647.
L-Serine <=> Hydroxypyruvate. L-Serine + Glyoxylate <=> Hydroxypyruvate + Glycine (R00588, EC 2.6.1.45). Catalysed by alanine-glyoxylate transaminase / serine-glyoxylate transaminase / serine-pyruvate transaminase: FPOAC1_009626.
Hydroxypyruvate <=> D-Glycerate. D-Glycerate + NAD+ <=> Hydroxypyruvate + NADH + H+ (R01388, EC 1.1.1.26). Catalysed by glyoxylate reductase: FPOAC1_008042.
2-Phospho-D-glycerate <=> Phosphoenolpyruvate. 2-Phospho-D-glycerate <=> Phosphoenolpyruvate + H2O (R00658, EC 4.2.1.11). Catalysed by enolase 1/2/3: EMP7 (FPOAC1_001446).
5-Carboxy-2-pentenoyl-CoA <=> (3S)-3-Hydroxyadipyl-CoA. 5-Carboxy-2-pentenoyl-CoA + H2O <=> (3S)-3-Hydroxyadipyl-CoA (R06942, EC 4.2.1.17). Catalysed by enoyl-CoA hydratase: FPOAC1_005605, FPOAC1_007475, FPOAC1_011067.
(3S)-3-Hydroxyadipyl-CoA <=> 3-Oxoadipyl-CoA. (3S)-3-Hydroxyadipyl-CoA + NAD+ <=> 3-Oxoadipyl-CoA + NADH + H+ (R06941, EC 1.1.1.157, 1.1.1.35). Catalysed by 3-hydroxyacyl-CoA dehydrogenase: FPOAC1_002117, FPOAC1_005933; 3-hydroxybutyryl-CoA dehydrogenase: FPOAC1_010554.
Pyruvate <=> L-Alanine. L-Alanine + 2-Oxoglutarate <=> Pyruvate + L-Glutamate (R00258, EC 2.6.1.2). Catalysed by alanine transaminase: FPOAC1_004545.
Acetate <=> Acetyl phosphate. ATP + Acetate <=> ADP + Acetyl phosphate (R00315, EC 2.7.2.1). Catalysed by acetate kinase: FPOAC1_001395.
Acetate <=> Acetyl-CoA. ATP + Acetate + CoA <=> AMP + Diphosphate + Acetyl-CoA (R00235, EC 6.2.1.1). Catalysed by acetyl-CoA synthetase: ACU5_1 (FPOAC1_000341), ACU5_2 (FPOAC1_001858).
Formate + Tetrahydrofolate <=> 10-Formyltetrahydrofolate. Tetrahydrofolate + Formate + ATP <=> ADP + Orthophosphate + 10-Formyltetrahydrofolate (R00943, EC 6.3.4.3). Catalysed by methylenetetrahydrofolate dehydrogenase (NADP+) / methenyltetrahydrofolate cyclohydrolase / formyltetrahydrofolate synthetase: FPOAC1_003371.
10-Formyltetrahydrofolate <=> 5,10-Methenyltetrahydrofolate. 5,10-Methenyltetrahydrofolate + H2O <=> 10-Formyltetrahydrofolate + H+ (R01655, EC 3.5.4.9). Catalysed by methylenetetrahydrofolate dehydrogenase (NADP+) / methenyltetrahydrofolate cyclohydrolase / formyltetrahydrofolate synthetase: FPOAC1_003371.
5,10-Methenyltetrahydrofolate <=> 5,10-Methylenetetrahydrofolate. 5,10-Methylenetetrahydrofolate + NADP+ <=> 5,10-Methenyltetrahydrofolate + NADPH (R01220, EC 1.5.1.5). Catalysed by methylenetetrahydrofolate dehydrogenase (NADP+) / methenyltetrahydrofolate cyclohydrolase / formyltetrahydrofolate synthetase: FPOAC1_003371.
(2R)-3-Sulfolactate <=> 3-Sulfopyruvate. (2R)-3-Sulfolactate + NAD+ <=> 3-Sulfopyruvate + NADH + H+ (R07136, EC 1.1.1.37). Catalysed by malate dehydrogenase: MDH1, FPOAC1_002627.
D-Galactonate <=> 2-Dehydro-3-deoxy-D-galactonate. D-Galactonate <=> 2-Dehydro-3-deoxy-D-galactonate + H2O (R03033, EC 4.2.1.6). Catalysed by galactonate dehydratase: FPOAC1_006378.
L-Aspartate <=> 4-Phospho-L-aspartate. ATP + L-Aspartate <=> ADP + 4-Phospho-L-aspartate (R00480, EC 2.7.2.4). Catalysed by aspartate kinase: FPOAC1_011215.
4-Phospho-L-aspartate <=> L-Aspartate 4-semialdehyde. L-Aspartate 4-semialdehyde + Orthophosphate + NADP+ <=> 4-Phospho-L-aspartate + NADPH + H+ (R02291, EC 1.2.1.11). Catalysed by aspartate-semialdehyde dehydrogenase: FPOAC1_004607.
3-Oxopropanoate <=> Acetyl-CoA. 3-Oxopropanoate + CoA + NAD+ <=> Acetyl-CoA + CO2 + NADH + H+ (R00705, EC 1.2.1.18, 1.2.1.27). Catalysed by malonate-semialdehyde dehydrogenase (acetylating) / methylmalonate-semialdehyde dehydrogenase: ALDH6A1 (FPOAC1_000511), FPOAC1_001926.
3-Oxopropanoate <=> Acetyl-CoA. 3-Oxopropanoate + CoA + NADP+ <=> Acetyl-CoA + CO2 + NADPH + H+ (R00706, EC 1.2.1.18). Catalysed by malonate-semialdehyde dehydrogenase (acetylating) / methylmalonate-semialdehyde dehydrogenase: ALDH6A1, FPOAC1_001926.
D-Fructose 6-phosphate <=> D-Fructose 1,6-bisphosphate. ATP + D-Fructose 6-phosphate <=> ADP + D-Fructose 1,6-bisphosphate (R00756, EC 2.7.1.11). Catalysed by 6-phosphofructokinase 1: FPOAC1_012208.
(S)-Malate <=> Pyruvate + CO2. (S)-Malate + NADP+ <=> Pyruvate + CO2 + NADPH + H+ (R00216, EC 1.1.1.40). Catalysed by malate dehydrogenase (oxaloacetate-decarboxylating)(NADP+): FPOAC1_010966.
2-Methylcitrate <=> (Z)-But-2-ene-1,2,3-tricarboxylate. 2-Methylcitrate <=> (Z)-But-2-ene-1,2,3-tricarboxylate + H2O (R04424, EC 4.2.1.79). Catalysed by 2-methylcitrate dehydratase: FPOAC1_004992.
Acetaldehyde <=> Acetate. Acetaldehyde + NAD+ + H2O <=> Acetate + NADH + H+ (R00710, EC 1.2.1.3). Catalysed by aldehyde dehydrogenase (NAD+): FPOAC1_000123, CLAH10 (FPOAC1_001056), FPOAC1_002299, FPOAC1_002403, FPOAC1_002429, FPOAC1_002507, FPOAC1_006646, FPOAC1_008789, FPOAC1_009740.
Glycolate <=> Glyoxylate. Glycolate + NAD+ <=> Glyoxylate + NADH + H+ (R00717, EC 1.1.1.26). Catalysed by glyoxylate reductase: FPOAC1_008042.
3-Hydroxypropanoate <=> 3-Oxopropanoate. 3-Hydroxypropanoate + NAD+ <=> 3-Oxopropanoate + NADH + H+ (R01608, EC 1.1.1.59). Catalysed by 3-hydroxyisobutyrate/3-hydroxypropionate dehydrogenase: FPOAC1_008401.
Succinate <=> Succinyl-CoA. ITP + Succinate + CoA <=> IDP + Orthophosphate + Succinyl-CoA (R00727, EC 6.2.1.4). Catalysed by succinyl-CoA synthetase alpha subunit: TCA8 (FPOAC1_002171), FPOAC1_011688; succinyl-CoA synthetase beta subunit: TCA9 (FPOAC1_009614), FPOAC1_011694.
Fumarate + Acetoacetate <=> 4-Fumarylacetoacetate. Acetoacetate + Fumarate <=> 4-Fumarylacetoacetate + H2O (R01364, EC 3.7.1.2). Catalysed by fumarylacetoacetase: FPOAC1_005208, FPOAC1_007850.
(S)-Malate <=> Glyoxylate. (S)-Malate + CoA <=> Acetyl-CoA + H2O + Glyoxylate (R00472, EC 2.3.3.9). Catalysed by malate synthase: ACU9 (FPOAC1_004827).
Pyruvate <=> Phosphoenolpyruvate. ATP + Pyruvate <=> ADP + Phosphoenolpyruvate (R00200, EC 2.7.1.40). Catalysed by pyruvate kinase: PKI1 (FPOAC1_011319).
Phosphoenolpyruvate <=> 3-Phosphonopyruvate (R00661, EC 5.4.2.9). Catalysed by phosphoenolpyruvate phosphomutase: FPOAC1_006409.
Pyruvate <=> Acetyl-CoA. Pyruvate + CoA + NAD+ <=> Acetyl-CoA + CO2 + NADH + H+ (R00209, EC 1.2.1.104). Catalysed by pyruvate dehydrogenase E1 component subunit alpha: PDA1 (FPOAC1_008213); pyruvate dehydrogenase E1 component subunit beta: PDB1 (FPOAC1_005132); dihydrolipoyl dehydrogenase: FPOAC1_008217, LPD1 (FPOAC1_011793); pyruvate dehydrogenase E2 component (dihydrolipoyllysine-residue acetyltransferase): MRP3 (FPOAC1_006620).
Pyruvate + Succinate semialdehyde <=> 2,4-Dihydroxyhept-2-enedioate. Succinate semialdehyde + Pyruvate <=> 2,4-Dihydroxyhept-2-enedioate (R01647, EC 4.1.2.52). Catalysed by 4-hydroxy-2-oxoheptanedioate aldolase: FPOAC1_001311.
Succinate semialdehyde <=> Succinate. Succinate semialdehyde + NAD+ + H2O <=> Succinate + NADH + H+ (R00713, EC 1.2.1.16). Catalysed by succinate-semialdehyde dehydrogenase / glutarate-semialdehyde dehydrogenase: FPOAC1_000904, FPOAC1_006647, FPOAC1_010465.
Succinate semialdehyde <=> Succinate. Succinate semialdehyde + NADP+ + H2O <=> Succinate + NADPH + H+ (R00714, EC 1.2.1.16, 1.2.1.79). Catalysed by succinate-semialdehyde dehydrogenase / glutarate-semialdehyde dehydrogenase: FPOAC1_000904, FPOAC1_006647, FPOAC1_010465.
(S)-3-Hydroxybutanoyl-CoA <=> Acetoacetyl-CoA. (S)-3-Hydroxybutanoyl-CoA + NADP+ <=> Acetoacetyl-CoA + NADPH + H+ (R01976, EC 1.1.1.157). Catalysed by 3-hydroxybutyryl-CoA dehydrogenase: FPOAC1_010554.
L-Glutamate <=> L-Glutamine. 2 L-Glutamate + NAD+ <=> L-Glutamine + 2-Oxoglutarate + NADH + H+ (R00093, EC 1.4.1.14). Catalysed by glutamate synthase (NADH): GLT1 (FPOAC1_001542).
L-Glutamate <=> 2-Oxoglutarate. L-Glutamate + NAD+ + H2O <=> 2-Oxoglutarate + Ammonia + NADH + H+ (R00243, EC 1.4.1.2). Catalysed by glutamate dehydrogenase: GDH1 (FPOAC1_006564).
2-Oxoglutarate <=> Succinyl-CoA. 2-Oxoglutarate + CoA + NAD+ <=> Succinyl-CoA + CO2 + NADH + H+ (R08549, EC 1.2.1.105). Catalysed by 2-oxoglutarate dehydrogenase E1 component: KGD1 (FPOAC1_006768); dihydrolipoyl dehydrogenase: FPOAC1_008217, LPD1; 2-oxoglutarate dehydrogenase E2 component (dihydrolipoamide succinyltransferase): FPOAC1_009691, KGD2 (FPOAC1_011772).
L-Glutamate <=> 4-Aminobutanoate. L-Glutamate <=> 4-Aminobutanoate + CO2 (R00261, EC 4.1.1.15). Catalysed by glutamate decarboxylase: FPOAC1_001684, FPOAC1_004072, FPOAC1_010781.
